SRR9220378.asm1 (Gibbons-Lab/2021_microbiome_course_data): Fatty Acid Metabolism
Organism: an organism or community that the file does not name
21 reactions and 11 genes.
The model file names no subsystems; reactions are grouped by the subsystem or pathway that their identifiers have in BiGG, VMH, KEGG or MetaCyc, so a group may be only a fragment of its pathway.

reaction | equation | compartment | EC | gene rule | PMID
24DECOAR: 2 4 dienoyl CoA reductase | 2 trans 4 cis decadienoyl CoA + H+ + NADPH → Trans-Dec-2-enoyl-CoA + NADP+ | cytosol | - | k141_17_38 | -
DESAT18: Stearoyl CoA desaturase  n C180CoA   n C181CoA | H+ + NADPH + O2 + Stearoyl-CoA (n-C18:0CoA) → 2 H2O + NADP+ + Octadecenoyl-CoA (n-C18:1CoA) | cytosol | 1.14.19.1 | - | -
FACOAE1829Z12Z: Linoleoyl-CoA hydrolase (18:2(9Z,12Z)) | H2O + Linoleic coenzyme A → CoA + H+ + Linoleic acid (all cis C18:2) n-6 | cytosol | 3.1.2.2 | k141_12_58 | -
FACOAL141: Fatty acid  CoA ligase  tetradecenoate | ATP + CoA + Tetradecenoate (n-C14:1) → AMP + Diphosphate + Tetradecenoyl-CoA (n-C14:1CoA) | cytosol | 6.2.1.3 | k141_16_183 or k141_16_244 or k141_16_69 or k141_8_32 | -
FACOAL60i: Fatty acid  CoA ligase  hexanoate | ATP + CoA + Hexanoate (n-C6:0) → AMP + Hexanoyl-CoA (n-C6:0CoA) + Diphosphate | cytosol | - | - | -
HMR_0260: Palmitoyl Coenzyme A Hydrolase | H2O + Vaccenyl coenzyme A → CoA + H+ + Vaccenic acid | cytosol | - | k141_12_58 | -
MCD: Malonyl-CoA Decarboxylase cytoplasmic | H+ + Malonyl CoA → Acetyl-CoA + CO2 | cytosol | 4.1.1.9 | k141_12_222 and k141_12_223 | -
FAS80_L: Fatty acid synthase  n C80   lumped reaction | Acetyl-CoA + 8 H+ + 3 Malonyl CoA + 6 NADPH → 3 CO2 + 4 CoA + 2 H2O + 6 NADP+ + Octanoate (n-C8:0) | cytosol | 2.3.1.85 | k141_12_221 or (k141_10_11 and k141_12_221) | -
FAS100: Fatty acid synthase  n C100 | 3 H+ + Malonyl CoA + 2 NADPH + Octanoate (n-C8:0) → CO2 + CoA + Decanoate (n-C10:0) + H2O + 2 NADP+ | cytosol | 2.3.1.85 | k141_12_221 or (k141_10_11 and k141_12_221) | -
FAS120: Fatty acid synthase  n C120 | Decanoate (n-C10:0) + 3 H+ + Malonyl CoA + 2 NADPH → CO2 + CoA + Dodecanoate (n-C12:0) + H2O + 2 NADP+ | cytosol | 2.3.1.85 | k141_12_221 or (k141_10_11 and k141_12_221) | -
FAS140: Fatty acid synthase  n C140 | Dodecanoate (n-C12:0) + 3 H+ + Malonyl CoA + 2 NADPH → CO2 + CoA + H2O + 2 NADP+ + Tetradecanoate (n-C14:0) | cytosol | 2.3.1.85 | k141_12_221 or (k141_10_11 and k141_12_221) | -
FAS160: Fatty acid synthase  n C160 | 3 H+ + Malonyl CoA + 2 NADPH + Tetradecanoate (n-C14:0) → CO2 + CoA + H2O + Hexadecanoate (n-C16:0) + 2 NADP+ | cytosol | 2.3.1.85 | k141_12_221 or (k141_10_11 and k141_12_221) | -
FAS180: Fatty acid synthase  n C180 | 3 H+ + Hexadecanoate (n-C16:0) + Malonyl CoA + 2 NADPH → CO2 + CoA + H2O + 2 NADP+ + Octadecanoate (n-C18:0) | cytosol | 2.3.1.85 | k141_12_221 or (k141_10_11 and k141_12_221) | -
FAS181: Fatty acid synthase  n C181 | 4 H+ + Hexadecanoate (n-C16:0) + Malonyl CoA + 3 NADPH + O2 → CO2 + CoA + 3 H2O + 3 NADP+ + Octadecenoate (n-C18:1) | cytosol | - | k141_10_11 and k141_12_221 | -
FAS161: Fatty acid synthase  n C161 | 4 H+ + Malonyl CoA + 3 NADPH + O2 + Tetradecanoate (n-C14:0) → CO2 + CoA + 3 H2O + Hexadecenoate (n-C16:1) + 3 NADP+ | cytosol | - | k141_10_11 and k141_12_221 | -
FAO11 | ATP + 8 CoA + 6 FAD + 7 H2O + Hexadecenoate (n-C16:1) + 7 NAD+ → 8 Acetyl-CoA + AMP + 6 FADH2 + 7 H+ + 7 NADH + Diphosphate | cytosol | - | - | -
HMR_0188: Long-Chain-Fatty-Acid Coenzyme A Ligase | ATP + CoA + Dodecanoate (n-C12:0) → AMP + Dodecanoyl-CoA (n-C12:0CoA) + Diphosphate | cytosol | - | k141_16_244 or k141_16_69 or k141_8_32 | -
FACOAE50: Fatty acid CoA thioesterase  pentanoate | H2O + Pentanoyl-CoA → CoA + H+ + Pentanoate | cytosol | - | k141_12_58 | -
FACOAL50i: Fatty acid  CoA ligase  pentanoate | ATP + CoA + Pentanoate → AMP + Diphosphate + Pentanoyl-CoA | cytosol | - | - | -
FACOAE70: Fatty acid CoA thioesterase  heptanoate | H2O + Heptanoyl-COA → CoA + H+ + Heptanoate | cytosol | - | k141_12_58 | -
FACOAL_70_c: Acyl-CoA synthetase (7:0) | ATP + CoA + Heptanoate → AMP + Heptanoyl-COA + Diphosphate | cytosol | - | k141_13_4 or k141_16_183 | -